KBase model GCF_000024325.1: D-Glutamine and D-glutamate metabolism
Organism: Desulfohalobium retbaense DSM 5692
3 reactions and 3 genes.
The model file names no subsystems; reactions are grouped by the subsystem or pathway that their identifiers have in BiGG, VMH, KEGG or MetaCyc, so a group may be only a fragment of its pathway.

reaction | equation | compartment | EC | gene rule | PMID
UDP-N-acetylmuramate:L-alanine ligase (ADP-forming) | ATP + L-Alanine + UDP-MurNAc => ADP + Phosphate + H+ + UDP-N-acetylmuramoyl-L-alanine | cytosol | 6.3.2.8 | DRET_RS03745 | -
UDP-N-acetylmuramoyl-L-alanine:D-glutamate ligase(ADP-forming) | ATP + D-Glutamate + UDP-N-acetylmuramoyl-L-alanine => ADP + Phosphate + H+ + UDP-N-acetylmuramoyl-L-alanyl-D-glutamate | cytosol | 6.3.2.9 | DRET_RS03730 | -
glutamate racemase | L-Glutamate <=> D-Glutamate | cytosol | 5.1.1.3 | DRET_RS07255 | -

Genes: DRET_RS03745, DRET_RS03730, DRET_RS07255